One subsystem of P3_E8 (Mvgnu/glyclact), a genome-scale metabolic model of an organism or community that the file does not name: 108 reactions and 33 genes.
The model file names no subsystems; reactions are grouped by the subsystem or pathway that their identifiers have in BiGG, VMH, KEGG or MetaCyc, so a group may be only a fragment of its pathway.

1. 1,4-alpha-D-glucan transport via diffusion (extracellular to periplasm) irreversible, EC 2.4.1.161
   1,4-alpha-D-glucan [extracellular space] → 1,4-alpha-D-glucan [periplasm]
   Genes: PINHENFL_00019

2. 2 5 diketo D gluconate transport via diffusion  extracellular to periplasm
   2,5-diketo-D-gluconate [extracellular space] ⇌ 2,5-diketo-D-gluconate [periplasm]

3. Ketogluconate transport via diffusion  extracellular to periplasm
   2-Dehydro-D-gluconate [extracellular space] ⇌ 2-Dehydro-D-gluconate [periplasm]

4. 2-oxobutanoate transport via diffusion (extracellular to periplasm)
   2-Oxobutanoate [extracellular space] ⇌ 2-Oxobutanoate [periplasm]
   Genes: PINHENFL_00437 or PINHENFL_02254

5. 3-methylbutanoic acid transport via diffusion (extracellular to periplasm)
   3-Methylbutanoic acid [extracellular space] ⇌ 3-Methylbutanoic acid [periplasm]
   Genes: PINHENFL_00437 or PINHENFL_02254

6. Protocatechuate outher membrane transport
   3,4-Dihydroxybenzoate [extracellular space] ⇌ 3,4-Dihydroxybenzoate [periplasm]

7. P-aminobenzoyl glutamate transport via diffusion (extracellular to periplasm)
   4-aminobenzoyl-glutamate [extracellular space] ⇌ 4-aminobenzoyl-glutamate [periplasm]
   Genes: PINHENFL_01957 or PINHENFL_02591

8. 4-hydroxybenzaldehyde transport via diffusion (extracellular to periplasm)
   4-Hydroxybenzaldehyde [extracellular space] ⇌ 4-Hydroxybenzaldehyde [periplasm]
   Genes: PINHENFL_00437 or PINHENFL_02254

9. 4-Hydroxybenzoate transport (extracellular)
   4-Hydroxybenzoate [extracellular space] ⇌ 4-Hydroxybenzoate [periplasm]
   Genes: PINHENFL_00437 or PINHENFL_02254

10. 4 Oxopentanoate transport via diffusion
   4 Oxopentanoate [extracellular space] ⇌ 4 Oxopentanoate [periplasm]

11. 6 acetylthiohexanoic acid transport via diffusion  extracellular to periplasm
   6 acetylthiohexanoic acid [extracellular space] → 6 acetylthiohexanoic acid [periplasm]
   Genes: PINHENFL_00118

12. Nicotinic acid transport
   6-Hydroxynicotinate [extracellular space] ⇌ 6-Hydroxynicotinate [periplasm]

13. N-acetylneuraminate transport via diffusion (extracellular to periplasm)
   N-Acetylneuraminate [extracellular space] ⇌ N-Acetylneuraminate [periplasm]
   Genes: PINHENFL_01957 or PINHENFL_02591

14. Adenosine transport via diffusion (extracellular to periplasm)
   Adenosine [extracellular space] ⇌ Adenosine [periplasm]
   Genes: PINHENFL_01655

15. Ai2 transport, outer membrane
   (2R,4S)-2-methyl-2,3,3,4-tetrahydroxytetrahydrofuran [extracellular space] ⇌ (2R,4S)-2-methyl-2,3,3,4-tetrahydroxytetrahydrofuran [periplasm]
   Genes: PINHENFL_01957 or PINHENFL_02591

16. Ampicilin transport  extracellular
   Ampicillin [extracellular space] ⇌ Ampicillin [periplasm]

17. Arsenate transporter (extracellular to periplasm)
   Arsenate [extracellular space] ⇌ Arsenate [periplasm]
   Genes: PINHENFL_00437 or PINHENFL_02254

18. Beta alanyl L alanine transport via diffusion  extracellular to periplasm
   Beta alanylL alanine [extracellular space] ⇌ Beta alanylL alanine [periplasm]

19. Beta alanyl beta alanine transport via diffusion  extracellular to periplasm
   Beta alanyl beta alanine [extracellular space] ⇌ Beta alanyl beta alanine [periplasm]

20. Beta alanyl L glycine transport via diffusion  extracellular to periplasm
   Beta alanylL glycine [extracellular space] ⇌ Beta alanylL glycine [periplasm]

21. L Histidinylglycine transport via diffusion  extracellular to periplasm
   Beta alanylL leucine [extracellular space] ⇌ Beta alanylL leucine [periplasm]

22. Beta Alaninamide transport via diffusion  extracellular to periplasm
   Beta Alaninamide [extracellular space] ⇌ Beta Alaninamide [periplasm]

23. Butanol transport via diffusion (extracellular to periplasm)
   Butanol [extracellular space] ⇌ Butanol [periplasm]
   Genes: PINHENFL_00437 or PINHENFL_02254

24. Benzyl alcohol transport via diffusion (extraorganism to periplasm)
   Benzyl alcohol [periplasm] ⇌ Benzyl alcohol [extracellular space]
   Genes: PINHENFL_00437 or PINHENFL_02254

25. Benzaldehyde transport via diffusion (Extra-organism to periplasm)
   Benzaldehyde [periplasm] ⇌ Benzaldehyde [extracellular space]
   Genes: PINHENFL_00437 or PINHENFL_02254

26. Benzoate transport via diffusion (extracellular to periplasm)
   Benzoate [extracellular space] ⇌ Benzoate [periplasm]
   Genes: PINHENFL_00437 or PINHENFL_02254

27. L Carnosine transport via diffusion  extracellular to periplasm
   L-Carnosine [extracellular space] ⇌ L-Carnosine [periplasm]

28. CHOLS LPAREN ex RPAREN
   Choline sulfate [extracellular space] ⇌ Choline sulfate [periplasm]

29. Chloramphenicol transport via TolC system
   Chloramphenicol [periplasm] + H+ [periplasm] → Chloramphenicol [extracellular space] + H+ [cytosol]
   Genes: (PINHENFL_01558 and PINHENFL_01559 and PINHENFL_01560) or (PINHENFL_02722 and PINHENFL_02723 and PINHENFL_04182) or (PINHENFL_02723 and PINHENFL_04182 and PINHENFL_04747) or (PINHENFL_04286 and PINHENFL_04287 and PINHENFL_04288)

30. Conyferyl alcohol transport via diffusion  extracellular to periplasm
   Coniferol [extracellular space] ⇌ Coniferol [periplasm]

31. Creatine transport via diffusion  extracellular to periplasm
   Creatine cytosol [extracellular space] ⇌ Creatine cytosol [periplasm]

32. Cromate transport via diffusion (extracellular to periplasm)
   Chromate [extracellular space] ⇌ Chromate [periplasm]
   Genes: PINHENFL_00437 or PINHENFL_02254

33. Cupper transport via ton system  extracellular
   Copper [extracellular space] + H+ [periplasm] → Copper [periplasm] + H+ [cytosol]
   Genes: PINHENFL_04806 and PINHENFL_04807

34. Deoxyadenosine transport via diffusion (extracellular to periplasm)
   Deoxyadenosine [extracellular space] ⇌ Deoxyadenosine [periplasm]
   Genes: PINHENFL_01655

35. Deoxycytidine transport via diffusion (extracellular to periplasm)
   Deoxycytidine [extracellular space] ⇌ Deoxycytidine [periplasm]
   Genes: PINHENFL_01655

36. Fatty acid (dodecanoate) transport via facilitated irreversible diffusion (extracellular to periplasm)
   Dodecanoate (n-C12:0) [extracellular space] → Dodecanoate (n-C12:0) [periplasm]
   Genes: PINHENFL_00118 or PINHENFL_02039

37. D lysine transport via diffusion  extracellular to periplasm
   D-Lysine [extracellular space] ⇌ D-Lysine [periplasm]

38. Dimethyl sulfone transport via diffusion  extracellular to periplasm
   Dimethyl sulfone [extracellular space] ⇌ Dimethyl sulfone [periplasm]

39. D ornithine transport via diffusion  extracellular to periplasm
   D-Ornithine [extracellular space] ⇌ D-Ornithine [periplasm]

40. Doxorubicin transport via TolC system
   Doxorubicin [periplasm] + H+ [periplasm] → Doxorubicin [extracellular space] + H+ [cytosol]
   Genes: (PINHENFL_02722 and PINHENFL_02723 and PINHENFL_04182) or (PINHENFL_02723 and PINHENFL_04182 and PINHENFL_04747)

41. Deoxyuridine transport via diffusion (extracellular to periplasm)
   Deoxyuridine [extracellular space] ⇌ Deoxyuridine [periplasm]
   Genes: PINHENFL_01655

42. FAD transport, outer membrane
   Flavin adenine dinucleotide oxidized [periplasm] ⇌ Flavin adenine dinucleotide oxidized [extracellular space]
   Genes: PINHENFL_01957 or PINHENFL_02591

43. Ferric-dicitrate transport via ton system (extracellular)
   Fe(III)dicitrate [extracellular space] + H+ [periplasm] → Fe(III)dicitrate [periplasm] + H+ [cytosol]
   Genes: (PINHENFL_04806 and PINHENFL_04807) or (PINHENFL_01184 and PINHENFL_04806 and PINHENFL_04807) or (PINHENFL_03440 and PINHENFL_04210 and PINHENFL_04806) or (PINHENFL_03664 and PINHENFL_04209 and PINHENFL_04210)

44. Ferric 2,3-dihydroxybenzoylserine transport via ton system (extracellular)
   Ferric 2,3-dihydroxybenzoylserine [extracellular space] + H+ [periplasm] → Ferric 2,3-dihydroxybenzoylserine [periplasm] + H+ [cytosol]
   Genes: (PINHENFL_04210 and PINHENFL_04806) or (PINHENFL_03664 and PINHENFL_04209 and PINHENFL_04210) or (PINHENFL_01249 and PINHENFL_03664 and PINHENFL_04209 and PINHENFL_04210) or (PINHENFL_03155 and PINHENFL_03664 and PINHENFL_04209 and PINHENFL_04210)

45. Fe-enterobactin transport via ton system (extracellular)
   Fe-enterobactin [extracellular space] + H+ [periplasm] → Fe-enterobactin [periplasm] + H+ [cytosol]
   Genes: (PINHENFL_04210 and PINHENFL_04806) or (PINHENFL_04806 and PINHENFL_04807) or (PINHENFL_01536 and PINHENFL_03664 and PINHENFL_04209 and PINHENFL_04210)

46. Ferroxamine transport via ton system (extracellular)
   Generic ferrioxamine-Fe-III [extracellular space] + H+ [periplasm] → Generic ferrioxamine-Fe-III [periplasm] + H+ [cytosol]
   Genes: (PINHENFL_04210 and PINHENFL_04806) or (PINHENFL_01077 and PINHENFL_04806 and PINHENFL_04807) or (PINHENFL_00621 and PINHENFL_03664 and PINHENFL_04209 and PINHENFL_04210) or (PINHENFL_02488 and PINHENFL_03664 and PINHENFL_04209 and PINHENFL_04210)

47. Ferulate transport via diffusion  extracellular to periplasm
   Ferulate [extracellular space] ⇌ Ferulate [periplasm]

48. FMN transport, outer membrane
   FMN C17H19N4O9P [periplasm] ⇌ FMN C17H19N4O9P [extracellular space]
   Genes: PINHENFL_01957 or PINHENFL_02591

49. Fusidic acid transport via TolC system
   Fusidic acid [periplasm] + H+ [periplasm] → Fusidic acid [extracellular space] + H+ [cytosol]
   Genes: (PINHENFL_02722 and PINHENFL_02723 and PINHENFL_04182) or (PINHENFL_02723 and PINHENFL_04182 and PINHENFL_04747)

50. L Glycinylglycine transport via diffusion  extracellular to periplasm
   Glycylglycine [extracellular space] ⇌ Glycylglycine [periplasm]

51. Guanine transport via diffusion (extracellular to periplasm)
   Guanine [extracellular space] ⇌ Guanine [periplasm]
   Genes: PINHENFL_00437 or PINHENFL_01655 or PINHENFL_02254

52. Bicarbonate transport via diffusion (extracellular to periplasm)
   Bicarbonate [extracellular space] ⇌ Bicarbonate [periplasm]

53. Hexadecanoate transport via facilitated irreversible diffusion (extracellular to periplasm)
   Hexadecanoate (n-C16:0) [extracellular space] → Hexadecanoate (n-C16:0) [periplasm]
   Genes: PINHENFL_00118 or PINHENFL_02039

54. Hexadecenoate transport via facilitated irreversible diffusion (extracellular to periplasm)
   Hexadecenoate (n-C16:1) [extracellular space] → Hexadecenoate (n-C16:1) [periplasm]
   Genes: PINHENFL_00118 or PINHENFL_02039

55. 4-hydroxyphenylacetate transport via diffusion (extracellular to periplasm)
   4-Hydroxyphenylacetate [extracellular space] ⇌ 4-Hydroxyphenylacetate [periplasm]
   Genes: PINHENFL_01957 or PINHENFL_02591

56. Heptanoate transport via diffusion  extracellular to periplasm
   Heptanoate [extracellular space] → Heptanoate [periplasm]
   Genes: PINHENFL_00118

57. Isobutyrate transport via diffusion (extracellular to periplasm)
   Isobutyrate [extracellular space] ⇌ Isobutyrate [periplasm]
   Genes: PINHENFL_00437 or PINHENFL_02254

58. Indole 3 acetate transport  exterior
   Indole 3 acetate [periplasm] ⇌ Indole 3 acetate [extracellular space]

59. Inosine transport via diffusion (extracellular to periplasm)
   Inosine [extracellular space] ⇌ Inosine [periplasm]
   Genes: PINHENFL_01655

60. L-cysteate transport via ABC system  (extracellular to periplasm)
   L-Cysteate [extracellular space] ⇌ L-Cysteate [periplasm]
   Genes: PINHENFL_00437 or PINHENFL_02254

61. Leucylleucine transport via diffusion  extracellular to periplasm
   Leucylleucine [extracellular space] ⇌ Leucylleucine [periplasm]

62. Maltohexaose transport via diffusion (extracellular to periplasm) irreversible
   Maltohexaose [extracellular space] → Maltohexaose [periplasm]
   Genes: PINHENFL_00019

63. MaltopentaoseMaltotriose transport via diffusion (extracellular to periplasm) irreversible
   Maltopentaose [extracellular space] → Maltopentaose [periplasm]
   Genes: PINHENFL_00019

64. Maltotriose transport via diffusion (extracellular to periplasm) irreversible
   Maltotriose [extracellular space] → Maltotriose [periplasm]
   Genes: PINHENFL_00019

65. MaltotetraoseMaltotriose transport via diffusion (extracellular to periplasm) irreversible
   Maltotetraose [extracellular space] → Maltotetraose [periplasm]
   Genes: PINHENFL_00019

66. MaltoseMaltotriose transport via diffusion (extracellular to periplasm) irreversible
   Maltose [extracellular space] → Maltose [periplasm]
   Genes: PINHENFL_00019

67. 1-O-methyl-Beta-D-glucuronate via diffusion (extracellular)
   1-O-methyl-Beta-D-glucuronate [extracellular space] ⇌ 1-O-methyl-Beta-D-glucuronate [periplasm]
   Genes: PINHENFL_01957 or PINHENFL_02591

68. M xylene  outer membrane porin transport
   M-Xylene [extracellular space] ⇌ M-Xylene [periplasm]

69. Nitrogen exchange, diffusion (extra-organism to periplasm)
   Nitrogen [extracellular space] ⇌ Nitrogen [periplasm]
   Genes: PINHENFL_00437 or PINHENFL_02254

70. Nonanoate transport via diffusion  extracellular to periplasm
   Nonanoate [extracellular space] → Nonanoate [periplasm]
   Genes: PINHENFL_00118

71. Octadecanoate transport via facilitated irreversible diffusion (extracellular to periplasm)
   Octadecanoate (n-C18:0) [extracellular space] → Octadecanoate (n-C18:0) [periplasm]
   Genes: PINHENFL_00118 or PINHENFL_02039

72. Octadecenoate (n-C18:1) transport via facilitated irreversible diffusion (extracellular to periplasm)
   Octadecenoate (n-C18:1) [extracellular space] → Octadecenoate (n-C18:1) [periplasm]
   Genes: PINHENFL_00118 or PINHENFL_02039

73. Oxalate:Formate antiporter (extracellular to periplasm)
   Oxalate [extracellular space] ⇌ Oxalate [periplasm]
   Genes: PINHENFL_00437 or PINHENFL_02254

74. Pentasulfonate transport via diffusion  extracellular to periplasm
   Pentanesulfonate [extracellular space] ⇌ Pentanesulfonate [periplasm]

75. 1  Phenyldecanoic acid transport via diffusion  extracellular to periplasm
   10 Phenyldecanoic acid [extracellular space] → 10 Phenyldecanoic acid [periplasm]
   Genes: PINHENFL_00118

76. 7 Phenylheptanoic acid transport via diffusion  extracellular to periplasm
   7 Phenylheptanoic acid [extracellular space] → 7 Phenylheptanoic acid [periplasm]
   Genes: PINHENFL_00118

77. 6 Phenylhexanoic transport via diffusion  extracellular to periplasm
   6 Phenylhexanoic acid [extracellular space] → 6 Phenylhexanoic acid [periplasm]
   Genes: PINHENFL_00118

78. Heme ton dependend transport system  extracellular to periplasm
   H+ [periplasm] + Protoheme [extracellular space] → H+ [cytosol] + Protoheme [periplasm]
   Genes: PINHENFL_02821 and PINHENFL_04806 and PINHENFL_04807

79. 9 Phenylnonanoic acid transport via diffusion  extracellular to periplasm
   9 Phenylnonanoic acid [extracellular space] → 9 Phenylnonanoic acid [periplasm]
   Genes: PINHENFL_00118

80. 8 Phenyloctanoic acid transport via diffusion  extracellular to periplasm
   8 Phenyloctanoic acid [extracellular space] → 8 Phenyloctanoic acid [periplasm]
   Genes: PINHENFL_00118

81. 5 Phenylvaleric acid transport via diffusion  extracellular to periplasm
   5 phenylvaleric acid [extracellular space] → 5 phenylvaleric acid [periplasm]
   Genes: PINHENFL_00118

82. Diphosphate transporter  periplasm
   Diphosphate [extracellular space] ⇌ Diphosphate [periplasm]

83. Pentanoate transport via diffusion (extracellular to periplasm)
   Pentanoate [extracellular space] ⇌ Pentanoate [periplasm]
   Genes: PINHENFL_00437 or PINHENFL_02254

84. P xylene  outer membrane porin transport
   P-methyltoluene [extracellular space] ⇌ P-methyltoluene [periplasm]

85. R 3 Hydroxy acid transport diffusion C101  extracellular to periplasm
   3 Hydroxy 4Z decenic acid [periplasm] ⇌ 3 Hydroxy 4Z decenic acid [extracellular space]

86. R 3 Hydroxy acid transport diffusion C80  extracellular to periplasm
   3 hydroxyoctanoic acid [periplasm] ⇌ 3 hydroxyoctanoic acid [extracellular space]

87. R 3 Hydroxy acid transport diffusion C90  extracellular to periplasm
   3 hydroxynonanoic acid [periplasm] ⇌ 3 hydroxynonanoic acid [extracellular space]

88. R 3 Hydroxyphenyl acid transport diffusion C100  extracellularperiplasm
   3 Hydroxy 10 phenyldecanoic acid [periplasm] ⇌ 3 Hydroxy 10 phenyldecanoic acid [extracellular space]

89. R 3 Hydroxyphenyl acid transport diffusion C40  extracellularperiplasm
   3 Hydroxyphenylbutanoic acid [periplasm] ⇌ 3 Hydroxyphenylbutanoic acid [extracellular space]

90. R 3 Hydroxyphenyl acid transport diffusion C50  extracellularperiplasm
   3 Hydroxy 5 phenylpentanoic acic [periplasm] ⇌ 3 Hydroxy 5 phenylpentanoic acic [extracellular space]

91. R 3 Hydroxyphenyl acid transport diffusion C60  extracellularperiplasm
   3 Hydroxy 6 phenylhexanoic acid [periplasm] ⇌ 3 Hydroxy 6 phenylhexanoic acid [extracellular space]

92. R 3 Hydroxyphenyl acid transport diffusion C70  extracellularperiplasm
   3 Hydroxy 7 phenylheptanoic acid [periplasm] ⇌ 3 Hydroxy 7 phenylheptanoic acid [extracellular space]

93. R 3 Hydroxyphenyl acid transport diffusion C80  extracellularperiplasm
   3 Hydroxy 8 phenyloctanoic acid [periplasm] ⇌ 3 Hydroxy 8 phenyloctanoic acid [extracellular space]

94. R 3 Hydroxyphenyl acid transport diffusion C90  extracellularperiplasm
   3 Hydroxy 9 phenylnonanoic acid [periplasm] ⇌ 3 Hydroxy 9 phenylnonanoic acid [extracellular space]

95. R 3 Hydroxyacetylthio acid transport diffusion C60  extracellularperiplasm
   3 Hydroxy 6acetylthiohexanoic acid [periplasm] ⇌ 3 Hydroxy 6acetylthiohexanoic acid [extracellular space]

96. Salmochelin S4 Fe III transport via ton system extracellular
   H+ [periplasm] + Salmochelin-S4-Fe-III [extracellular space] → H+ [cytosol] + Salmochelin-S4-Fe-III [periplasm]
   Genes: (PINHENFL_03664 and PINHENFL_04209 and PINHENFL_04210) or (PINHENFL_00208 and PINHENFL_03664 and PINHENFL_04209 and PINHENFL_04210) or (PINHENFL_01249 and PINHENFL_03664 and PINHENFL_04209 and PINHENFL_04210) or (PINHENFL_01536 and PINHENFL_03664 and PINHENFL_04209 and PINHENFL_04210)

97. Siroheme ton dependend transport system  extracellular to periplasm
   H+ [periplasm] + Siroheme [extracellular space] → H+ [cytosol] + Siroheme [periplasm]
   Genes: PINHENFL_02821 and PINHENFL_04806 and PINHENFL_04807

98. Trinitrotoluene transport via diffusion  extracellular to periplasm  irreversible
   2 4 6 Trinitrotoluene [extracellular space] → 2 4 6 Trinitrotoluene [periplasm]

99. Toluene  outer membrane porin transport
   Toluene [extracellular space] ⇌ Toluene [periplasm]
   Genes: PINHENFL_00437 or PINHENFL_02254

100. Tetradecanoate transport via facilitated irreversible diffusion (extracellular to periplasm)
   Tetradecanoate (n-C14:0) [extracellular space] → Tetradecanoate (n-C14:0) [periplasm]
   Genes: PINHENFL_00118 or PINHENFL_02039

101. Tetradecenoate transport via facilitated irreversible diffusion (extracellular to periplasm)
   Tetradecenoate (n-C14:1) [extracellular space] → Tetradecenoate (n-C14:1) [periplasm]
   Genes: PINHENFL_00118 or PINHENFL_02039

102. Tetracycline transport via TolC system
   H+ [periplasm] + Tetracycline [periplasm] → H+ [cytosol] + Tetracycline [extracellular space]
   Genes: (PINHENFL_01558 and PINHENFL_01559 and PINHENFL_01560) or (PINHENFL_02722 and PINHENFL_02723 and PINHENFL_04182) or (PINHENFL_02723 and PINHENFL_04182 and PINHENFL_04747) or (PINHENFL_04286 and PINHENFL_04287 and PINHENFL_04288)

103. Uridine transport via diffusion (extracellular to periplasm)
   Uridine [extracellular space] ⇌ Uridine [periplasm]
   Genes: PINHENFL_01655

104. Vacenic acid  transport via  extracellular to periplasm
   Vaccenic acid [extracellular space] → Vaccenic acid [periplasm]
   Genes: PINHENFL_00118

105. Vanillin transport via diffusion  extracellular to periplasm
   Vanillin [extracellular space] ⇌ Vanillin [periplasm]

106. Vanillate transport via diffusion  extracellular to periplasm
   Vanillate [extracellular space] ⇌ Vanillate [periplasm]

107. Novobiocin transport via diffusion (extracellular to periplasm)
   Novobiocin [extracellular space] ⇌ Novobiocin [periplasm]
   Genes: none (spontaneous)

108. Novobiocin transport via TolC system
   H+ [periplasm] + Novobiocin [periplasm] → H+ [cytosol] + Novobiocin [extracellular space]
   Genes: (PINHENFL_02722 and PINHENFL_02723 and PINHENFL_04182) or (PINHENFL_02723 and PINHENFL_04182 and PINHENFL_04747)

Subsystem: Transport, Outer Membrane